Cardiolipin Biosynthesis CL(18:4(6Z,9Z,12Z,15Z)/20:5(5Z,8Z,11Z,14Z,17Z)/18:1(9Z)/20:4(5Z,8Z,11Z,14Z)) (SMP0220309, PW222002)

Organism: Homo sapiens
Category: Metabolic

Reactions among these elements
1. Dihydroxyacetone phosphate + NADH => Glycerol 3-phosphate + NAD; enzyme: Glycerol-3-phosphate dehydrogenase [NAD(+)], cytoplasmic (GPD1)
2. Stearidonoyl-CoA + Glycerol 3-phosphate => Coenzyme A + LysoPA(18:4(6Z,9Z,12Z,15Z)/0:0); enzyme: Glycerol-3-phosphate acyltransferase (GPAM)
3. LysoPA(18:4(6Z,9Z,12Z,15Z)/0:0) + Eicosapentaenoyl-CoA => Coenzyme A + PA(18:4(6Z,9Z,12Z,15Z)/20:5(5Z,8Z,11Z,14Z,17Z)); enzyme: 1-Acyl-sn-glycerol-3-phosphate acyltransferase epsilon

Proteins
Glycerol-3-phosphate dehydrogenase [NAD(+)], cytoplasmic (GPD1, P21695); 1-Acyl-sn-glycerol-3-phosphate acyltransferase epsilon (AGPAT5, Q9NUQ2); Phosphatidate cytidylyltransferase 2 (CDS2, O95674); CDP-diacylglycerol--glycerol-3-phosphate 3-phosphatidyltransferase, mitochondrial (PGS1, Q32NB8); Phosphatidylglycerophosphatase and protein-tyrosine phosphatase 1 (PTPMT1, Q8WUK0); Cardiolipin synthase (CRLS1, Q9UJA2); Glycerol-3-phosphate acyltransferase

Genes in the diagram
GPAM

Metabolites
CDP-DG(18:1(9Z)/20:4(5Z,8Z,11Z,14Z)); Coenzyme A; Cytidine monophosphate; Cytidine triphosphate; Dihydroxyacetone phosphate; Eicosapentaenoyl-CoA; Glycerol 3-phosphate; Hydrogen Ion; LysoPA(18:4(6Z,9Z,12Z,15Z)/0:0); NAD; NADH; PA(18:4(6Z,9Z,12Z,15Z)/20:5(5Z,8Z,11Z,14Z,17Z)); PG(16:0/16:0); Phosphate; Pyrophosphate; Stearidonoyl-CoA; Water

Summary
Cardiolipin (CL) is an important component of the inner mitochondrial membrane where it constitutes about 20% of the total lipid composition. It is essential for the optimal function of numerous enzymes that are involved in mitochondrial energy metabolism (Wikipedia). Cardiolipin biosynthesis occurs mainly in the mitochondria, but there also exists an alternative synthesis route for CDP-diacylglycerol that takes place in the endoplasmic reticulum. This second route may supplement this pathway. All membrane-localized enzymes are coloured dark green in the image. First, dihydroxyacetone phosphate (or glycerone phosphate) from glycolysis is used by the cytosolic enzyme glycerol-3-phosphate dehydrogenase [NAD(+)] to synthesize sn-glycerol 3-phosphate. Second, the mitochondrial outer membrane enzyme glycerol-3-phosphate acyltransferase esterifies an acyl-group to the sn-1 position of sn-glycerol 3-phosphate to form 1-acyl-sn-glycerol 3-phosphate (lysophosphatidic acid or LPA). Third, the enzyme 1-acyl-sn-glycerol-3-phosphate acyltransferase converts LPA into phosphatidic acid (PA or 1,2-diacyl-sn-glycerol 3-phosphate) by esterifying an acyl-group to the sn-2 position of the glycerol backbone. PA is then transferred to the inner mitochondrial membrane to continue cardiolipin synthesis. Fourth, magnesium-dependent phosphatidate cytidylyltransferase catalyzes the conversion of PA into CDP-diacylglycerol. Fifth, CDP-diacylglycerol--glycerol-3-phosphate 3-phosphatidyltransferase synthesizes phosphatidylglycerophosphate (PGP). Sixth, phosphatidylglycerophosphatase and protein-tyrosine phosphatase dephosphorylates PGP to form phosphatidylglycerol (PG). Last, cardiolipin synthase catalyzes the synthesis of cardiolipin by transferring a phosphatidyl group from a second CDP-diacylglycerol to PG. It requires a divalent metal cation cofactor.

References
PMID 16678169, PMID 21173190, PMID 22409430, PMID 16460752, PMID 24549054, PMID 7772607, PMID 14702039, PMID 17974005